# Phenylethylamine Metabolism (SMP0469217)

Organism: Campylobacter fetus subsp. fetus 82-40
Category: Metabolite Pathway / Metabolic
Propagated by homology from SMP0002041

## Summary
The process of phenylethylamine metabolism starts with 2-phenylethylamine interacting with an oxygen molecule and a water molecule in the periplasmic space through a phenylethylamine oxidase. This reaction results in the release of a hydrogen peroxide, ammonium and phenylacetaldehyde. Phenylacetaldehyde is introduced into the cytosol and degraded into phenylacetate by reaction with a phenylacetaldehyde dehydrogenase. This reaction involves phenylacetaldehyde interacting with NAD, and a water molecule and then resulting in the release of NADH, and 2 hydrogen ion. Phenylacetate is then degraded. The first step involves phenylacetate interacting with an coenzyme A and an ATP driven phenylacetate-CoA ligase resulting in the release of a AMP, a diphosphate and a phenylacetyl-CoA. This resulting compound the interacts with a hydrogen ion, NADPH, and oxygen molecule through a ring 1,2-phenylacetyl-CoA epoxidase protein complex resulting in the release of a water molecule, an NADP and a 2-(1,2-epoxy-1,2-dihydrophenyl)acetyl-CoA. This compound is then metabolized by a ring 1,2 epoxyphenylacetyl-CoA isomerase resulting in a 2-oxepin-2(3H)-ylideneacetyl-CoA. This compound is then hydrolated through a oxepin-CoA hydrolase resulting in a 3-oxo-5,6-didehydrosuberyl-CoA semialdehyde. This commpound then interacts with a water molecule and NADP driven 3-oxo-5,6-dehydrosuberyl-CoA semialadehyde dehydrogenase resulting in 2 hydrogen ions, a NADPH and a 3-oxo-5,6-didehydrosuberyl-CoA. The resulting compound interacts with a coenzyme A and a 3-oxo-5,6 dehydrosuberyl-CoA thiolase resulting in an acetyl-CoA and a 2,3-didehydroadipyl-CoA. This resulting compound is the hydrated by a 2,3-dehydroadipyl-CoA hydratas resulting in a 3-hydroxyadipyl-CoA whuch is dehydrogenated through an NAD driven 3-hydroxyadipyl-CoA dehydrogenase resulting in a NADH, a hydrogen ion and a 3-oxoadipyl-CoA. The latter compound then interacts with conezyme A through a beta-ketoadipyl-CoA thiolase resulting in an acetyl-CoA and a succinyl-CoA. The succinyl-CoA is then integrated into the TCA cycle.